Pathway: Metabolic pathways - Zobellella sp. DQSA1 (part 1 of 6)
KEGG pathway zob01100
Organism: Zobellella sp. DQSA1 (Prokaryotes > Bacteria > other Gammaproteobacteria > Zobellella)
Projected from a reference pathway through KEGG orthologs, so not all of it need apply to this organism.
Only part of this genome's gene assignments is listed here.
Class: Pathway map

Fatty acid biosynthesis, elongation (module M00083, complete in this genome)
1) Acetyl-[acyl-carrier protein] + Malonyl-[acyl-carrier protein] <=> Acetoacetyl-[acp]. Acetyl-[acyl-carrier protein] + Malonyl-[acyl-carrier protein] <=> Acetoacetyl-[acp] + CO2 + Acyl-carrier protein (R04355, EC 2.3.1.41). Catalysed by 3-oxoacyl-[acyl-carrier-protein] synthase I: fabB (ACEVBK_08295).
2) Acetoacetyl-[acp] <=> (3R)-3-Hydroxybutanoyl-[acyl-carrier protein]. (3R)-3-Hydroxybutanoyl-[acyl-carrier protein] + NADP+ <=> Acetoacetyl-[acp] + NADPH + H+ (R04533, EC 1.1.1.100). Catalysed by 3-oxoacyl-[acyl-carrier protein] reductase: fabG (ACEVBK_09910).
3) (3R)-3-Hydroxybutanoyl-[acyl-carrier protein] <=> But-2-enoyl-[acyl-carrier protein]. (3R)-3-Hydroxybutanoyl-[acyl-carrier protein] <=> But-2-enoyl-[acyl-carrier protein] + H2O (R04428, EC 4.2.1.59). Catalysed by 3-hydroxyacyl-[acyl-carrier protein] dehydratase / trans-2-decenoyl-[acyl-carrier protein] isomerase: fabA (ACEVBK_10060).
4) But-2-enoyl-[acyl-carrier protein] <=> Butyryl-[acp]. Butyryl-[acp] + NAD+ <=> But-2-enoyl-[acyl-carrier protein] + NADH + H+ (R04429, EC 1.3.1.9). Catalysed by enoyl-[acyl-carrier protein] reductase / trans-2-enoyl-CoA reductase (NAD+): fabV (ACEVBK_13805).
5) Butyryl-[acp] + Malonyl-[acyl-carrier protein] <=> 3-Oxohexanoyl-[acp]. Butyryl-[acp] + Malonyl-[acyl-carrier protein] <=> 3-Oxohexanoyl-[acp] + CO2 + Acyl-carrier protein (R04952, EC 2.3.1.41). Catalysed by 3-oxoacyl-[acyl-carrier-protein] synthase I: fabB.
6) 3-Oxohexanoyl-[acp] <=> (3R)-3-Hydroxyhexanoyl-[acyl-carrier protein]. (3R)-3-Hydroxyhexanoyl-[acyl-carrier protein] + NADP+ <=> 3-Oxohexanoyl-[acp] + NADPH + H+ (R04953, EC 1.1.1.100). Catalysed by 3-oxoacyl-[acyl-carrier protein] reductase: fabG.
7) (3R)-3-Hydroxyhexanoyl-[acyl-carrier protein] <=> trans-Hex-2-enoyl-[acp]. (3R)-3-Hydroxyhexanoyl-[acyl-carrier protein] <=> trans-Hex-2-enoyl-[acp] + H2O (R04954, EC 4.2.1.59). Catalysed by 3-hydroxyacyl-[acyl-carrier protein] dehydratase / trans-2-decenoyl-[acyl-carrier protein] isomerase: fabA.
8) trans-Hex-2-enoyl-[acp] <=> Hexanoyl-[acp]. Hexanoyl-[acp] + NAD+ <=> trans-Hex-2-enoyl-[acp] + NADH + H+ (R04955, EC 1.3.1.9). Catalysed by enoyl-[acyl-carrier protein] reductase / trans-2-enoyl-CoA reductase (NAD+): fabV.
9) Hexanoyl-[acp] + Malonyl-[acyl-carrier protein] <=> 3-Oxooctanoyl-[acp]. Hexanoyl-[acp] + Malonyl-[acyl-carrier protein] <=> 3-Oxooctanoyl-[acp] + CO2 + Acyl-carrier protein (R04957, EC 2.3.1.41). Catalysed by 3-oxoacyl-[acyl-carrier-protein] synthase I: fabB.
10) 3-Oxooctanoyl-[acp] <=> (3R)-3-Hydroxyoctanoyl-[acyl-carrier protein]. (3R)-3-Hydroxyoctanoyl-[acyl-carrier protein] + NADP+ <=> 3-Oxooctanoyl-[acp] + NADPH + H+ (R04536, EC 1.1.1.100). Catalysed by 3-oxoacyl-[acyl-carrier protein] reductase: fabG.
11) (3R)-3-Hydroxyoctanoyl-[acyl-carrier protein] <=> trans-Oct-2-enoyl-[acp]. (3R)-3-Hydroxyoctanoyl-[acyl-carrier protein] <=> trans-Oct-2-enoyl-[acp] + H2O (R04537, EC 4.2.1.59). Catalysed by 3-hydroxyacyl-[acyl-carrier protein] dehydratase / trans-2-decenoyl-[acyl-carrier protein] isomerase: fabA.
12) trans-Oct-2-enoyl-[acp] <=> Octanoyl-[acp]. Octanoyl-[acp] + NAD+ <=> trans-Oct-2-enoyl-[acp] + NADH + H+ (R04958, EC 1.3.1.9). Catalysed by enoyl-[acyl-carrier protein] reductase / trans-2-enoyl-CoA reductase (NAD+): fabV.
13) Octanoyl-[acp] + Malonyl-[acyl-carrier protein] <=> 3-Oxodecanoyl-[acp]. Octanoyl-[acp] + Malonyl-[acyl-carrier protein] <=> 3-Oxodecanoyl-[acp] + CO2 + Acyl-carrier protein (R04960, EC 2.3.1.41). Catalysed by 3-oxoacyl-[acyl-carrier-protein] synthase I: fabB.
14) 3-Oxodecanoyl-[acp] <=> (3R)-3-Hydroxydecanoyl-[acyl-carrier protein]. (3R)-3-Hydroxydecanoyl-[acyl-carrier protein] + NADP+ <=> 3-Oxodecanoyl-[acp] + NADPH (R04534, EC 1.1.1.100). Catalysed by 3-oxoacyl-[acyl-carrier protein] reductase: fabG.
15) (3R)-3-Hydroxydecanoyl-[acyl-carrier protein] <=> trans-Dec-2-enoyl-[acp]. (3R)-3-Hydroxydecanoyl-[acyl-carrier protein] <=> trans-Dec-2-enoyl-[acp] + H2O (R04535, EC 4.2.1.59). Catalysed by 3-hydroxyacyl-[acyl-carrier protein] dehydratase / trans-2-decenoyl-[acyl-carrier protein] isomerase: fabA.
16) trans-Dec-2-enoyl-[acp] <=> Decanoyl-[acp]. Decanoyl-[acp] + NAD+ <=> trans-Dec-2-enoyl-[acp] + NADH + H+ (R04961, EC 1.3.1.9). Catalysed by enoyl-[acyl-carrier protein] reductase / trans-2-enoyl-CoA reductase (NAD+): fabV.
17) Decanoyl-[acp] + Malonyl-[acyl-carrier protein] <=> 3-Oxododecanoyl-[acp]. Decanoyl-[acp] + Malonyl-[acyl-carrier protein] <=> 3-Oxododecanoyl-[acp] + CO2 + Acyl-carrier protein (R04963, EC 2.3.1.41). Catalysed by 3-oxoacyl-[acyl-carrier-protein] synthase I: fabB.
18) 3-Oxododecanoyl-[acp] <=> (3R)-3-Hydroxydodecanoyl-[acyl-carrier protein]. (3R)-3-Hydroxydodecanoyl-[acyl-carrier protein] + NADP+ <=> 3-Oxododecanoyl-[acp] + NADPH + H+ (R04964, EC 1.1.1.100). Catalysed by 3-oxoacyl-[acyl-carrier protein] reductase: fabG.
19) (3R)-3-Hydroxydodecanoyl-[acyl-carrier protein] <=> trans-Dodec-2-enoyl-[acp]. (3R)-3-Hydroxydodecanoyl-[acyl-carrier protein] <=> trans-Dodec-2-enoyl-[acp] + H2O (R04965, EC 4.2.1.59). Catalysed by 3-hydroxyacyl-[acyl-carrier protein] dehydratase / trans-2-decenoyl-[acyl-carrier protein] isomerase: fabA.
20) trans-Dodec-2-enoyl-[acp] <=> Dodecanoyl-[acyl-carrier protein]. Dodecanoyl-[acyl-carrier protein] + NAD+ <=> trans-Dodec-2-enoyl-[acp] + NADH + H+ (R04724, EC 1.3.1.9). Catalysed by enoyl-[acyl-carrier protein] reductase / trans-2-enoyl-CoA reductase (NAD+): fabV.
21) Dodecanoyl-[acyl-carrier protein] + Malonyl-[acyl-carrier protein] <=> 3-Oxotetradecanoyl-[acp]. Dodecanoyl-[acyl-carrier protein] + Malonyl-[acyl-carrier protein] <=> 3-Oxotetradecanoyl-[acp] + CO2 + Acyl-carrier protein (R04726, EC 2.3.1.41). Catalysed by 3-oxoacyl-[acyl-carrier-protein] synthase I: fabB.
22) 3-Oxotetradecanoyl-[acp] <=> (3R)-3-Hydroxytetradecanoyl-[acyl-carrier protein]. (3R)-3-Hydroxytetradecanoyl-[acyl-carrier protein] + NADP+ <=> 3-Oxotetradecanoyl-[acp] + NADPH + H+ (R04566, EC 1.1.1.100). Catalysed by 3-oxoacyl-[acyl-carrier protein] reductase: fabG.
23) (3R)-3-Hydroxytetradecanoyl-[acyl-carrier protein] <=> trans-Tetradec-2-enoyl-[acp]. (3R)-3-Hydroxytetradecanoyl-[acyl-carrier protein] <=> trans-Tetradec-2-enoyl-[acp] + H2O (R04568, EC 4.2.1.59). Catalysed by 3-hydroxyacyl-[acyl-carrier protein] dehydratase / trans-2-decenoyl-[acyl-carrier protein] isomerase: fabA.
24) trans-Tetradec-2-enoyl-[acp] <=> Tetradecanoyl-[acp]. Tetradecanoyl-[acp] + NAD+ <=> trans-Tetradec-2-enoyl-[acp] + NADH + H+ (R04966, EC 1.3.1.9). Catalysed by enoyl-[acyl-carrier protein] reductase / trans-2-enoyl-CoA reductase (NAD+): fabV.
25) Tetradecanoyl-[acp] + Malonyl-[acyl-carrier protein] <=> 3-Oxohexadecanoyl-[acp]. Tetradecanoyl-[acp] + Malonyl-[acyl-carrier protein] <=> 3-Oxohexadecanoyl-[acp] + CO2 + Acyl-carrier protein (R04968, EC 2.3.1.41). Catalysed by 3-oxoacyl-[acyl-carrier-protein] synthase I: fabB.
26) 3-Oxohexadecanoyl-[acp] <=> (3R)-3-Hydroxypalmitoyl-[acyl-carrier protein]. (3R)-3-Hydroxypalmitoyl-[acyl-carrier protein] + NADP+ <=> 3-Oxohexadecanoyl-[acp] + NADPH + H+ (R04543, EC 1.1.1.100). Catalysed by 3-oxoacyl-[acyl-carrier protein] reductase: fabG.
27) (3R)-3-Hydroxypalmitoyl-[acyl-carrier protein] <=> trans-Hexadec-2-enoyl-[acp]. (3R)-3-Hydroxypalmitoyl-[acyl-carrier protein] <=> trans-Hexadec-2-enoyl-[acp] + H2O (R04544, EC 4.2.1.59). Catalysed by 3-hydroxyacyl-[acyl-carrier protein] dehydratase / trans-2-decenoyl-[acyl-carrier protein] isomerase: fabA.
28) trans-Hexadec-2-enoyl-[acp] <=> Hexadecanoyl-[acp]. Hexadecanoyl-[acp] + NAD+ <=> trans-Hexadec-2-enoyl-[acp] + NADH + H+ (R04969, EC 1.3.1.9). Catalysed by enoyl-[acyl-carrier protein] reductase / trans-2-enoyl-CoA reductase (NAD+): fabV.

beta-Oxidation (module M00087, complete in this genome)
1) Palmitoyl-CoA <=> trans-Hexadec-2-enoyl-CoA. Reaction R01279.
2) trans-Hexadec-2-enoyl-CoA <=> (S)-3-Hydroxyhexadecanoyl-CoA. (S)-3-Hydroxyhexadecanoyl-CoA <=> trans-Hexadec-2-enoyl-CoA + H2O (R04738, EC 4.2.1.17). Catalysed by 3-hydroxyacyl-CoA dehydrogenase / enoyl-CoA hydratase / 3-hydroxybutyryl-CoA epimerase: fadJ (ACEVBK_11045); 3-hydroxyacyl-CoA dehydrogenase / enoyl-CoA hydratase / 3-hydroxybutyryl-CoA epimerase / enoyl-CoA isomerase: fadB (ACEVBK_00140).
3) (S)-3-Hydroxyhexadecanoyl-CoA <=> 3-Oxopalmitoyl-CoA. (S)-3-Hydroxyhexadecanoyl-CoA + NAD+ <=> 3-Oxopalmitoyl-CoA + NADH + H+ (R04737, EC 1.1.1.35). Catalysed by 3-hydroxyacyl-CoA dehydrogenase / enoyl-CoA hydratase / 3-hydroxybutyryl-CoA epimerase: fadJ; 3-hydroxyacyl-CoA dehydrogenase / enoyl-CoA hydratase / 3-hydroxybutyryl-CoA epimerase / enoyl-CoA isomerase: fadB.
4) 3-Oxopalmitoyl-CoA <=> Tetradecanoyl-CoA + Acetyl-CoA. Tetradecanoyl-CoA + Acetyl-CoA <=> CoA + 3-Oxopalmitoyl-CoA (R03991, EC 2.3.1.16). Catalysed by acetyl-CoA acyltransferase: fadA (ACEVBK_00135), fadI (ACEVBK_11050).
5) Tetradecanoyl-CoA <=> trans-Tetradec-2-enoyl-CoA. Reaction R03990.
6) trans-Tetradec-2-enoyl-CoA <=> (S)-3-Hydroxytetradecanoyl-CoA. (S)-3-Hydroxytetradecanoyl-CoA <=> trans-Tetradec-2-enoyl-CoA + H2O (R04740, EC 4.2.1.17). Catalysed by 3-hydroxyacyl-CoA dehydrogenase / enoyl-CoA hydratase / 3-hydroxybutyryl-CoA epimerase: fadJ; 3-hydroxyacyl-CoA dehydrogenase / enoyl-CoA hydratase / 3-hydroxybutyryl-CoA epimerase / enoyl-CoA isomerase: fadB.
7) (S)-3-Hydroxytetradecanoyl-CoA <=> 3-Oxotetradecanoyl-CoA. (S)-3-Hydroxytetradecanoyl-CoA + NAD+ <=> 3-Oxotetradecanoyl-CoA + NADH (R04739, EC 1.1.1.35). Catalysed by 3-hydroxyacyl-CoA dehydrogenase / enoyl-CoA hydratase / 3-hydroxybutyryl-CoA epimerase: fadJ; 3-hydroxyacyl-CoA dehydrogenase / enoyl-CoA hydratase / 3-hydroxybutyryl-CoA epimerase / enoyl-CoA isomerase: fadB.
8) 3-Oxotetradecanoyl-CoA <=> Lauroyl-CoA + Acetyl-CoA. Lauroyl-CoA + Acetyl-CoA <=> CoA + 3-Oxotetradecanoyl-CoA (R03858, EC 2.3.1.16). Catalysed by acetyl-CoA acyltransferase: fadA, fadI.
9) Lauroyl-CoA <=> 2-trans-Dodecenoyl-CoA. Reaction R03857.
10) 2-trans-Dodecenoyl-CoA <=> (S)-3-Hydroxydodecanoyl-CoA. (S)-3-Hydroxydodecanoyl-CoA <=> 2-trans-Dodecenoyl-CoA + H2O (R04170, EC 4.2.1.17). Catalysed by 3-hydroxyacyl-CoA dehydrogenase / enoyl-CoA hydratase / 3-hydroxybutyryl-CoA epimerase: fadJ; 3-hydroxyacyl-CoA dehydrogenase / enoyl-CoA hydratase / 3-hydroxybutyryl-CoA epimerase / enoyl-CoA isomerase: fadB.
11) (S)-3-Hydroxydodecanoyl-CoA <=> 3-Oxododecanoyl-CoA. (S)-3-Hydroxydodecanoyl-CoA + NAD+ <=> 3-Oxododecanoyl-CoA + NADH + H+ (R04741, EC 1.1.1.35). Catalysed by 3-hydroxyacyl-CoA dehydrogenase / enoyl-CoA hydratase / 3-hydroxybutyryl-CoA epimerase: fadJ; 3-hydroxyacyl-CoA dehydrogenase / enoyl-CoA hydratase / 3-hydroxybutyryl-CoA epimerase / enoyl-CoA isomerase: fadB.
12) 3-Oxododecanoyl-CoA <=> Decanoyl-CoA + Acetyl-CoA. Decanoyl-CoA + Acetyl-CoA <=> CoA + 3-Oxododecanoyl-CoA (R04742, EC 2.3.1.16). Catalysed by acetyl-CoA acyltransferase: fadA, fadI.
13) Decanoyl-CoA <=> trans-Dec-2-enoyl-CoA. Reaction R04754.
14) trans-Dec-2-enoyl-CoA <=> (S)-Hydroxydecanoyl-CoA. (S)-Hydroxydecanoyl-CoA <=> trans-Dec-2-enoyl-CoA + H2O (R04744, EC 4.2.1.17). Catalysed by 3-hydroxyacyl-CoA dehydrogenase / enoyl-CoA hydratase / 3-hydroxybutyryl-CoA epimerase: fadJ; 3-hydroxyacyl-CoA dehydrogenase / enoyl-CoA hydratase / 3-hydroxybutyryl-CoA epimerase / enoyl-CoA isomerase: fadB.
15) (S)-Hydroxydecanoyl-CoA <=> 3-Oxodecanoyl-CoA. Reaction R04743.
16) 3-Oxodecanoyl-CoA <=> Octanoyl-CoA + Acetyl-CoA. Octanoyl-CoA + Acetyl-CoA <=> CoA + 3-Oxodecanoyl-CoA (R03778, EC 2.3.1.16). Catalysed by acetyl-CoA acyltransferase: fadA, fadI.
17) Octanoyl-CoA <=> trans-Oct-2-enoyl-CoA. Reaction R03777.
18) trans-Oct-2-enoyl-CoA <=> (S)-3-Hydroxyoctanoyl-CoA. (S)-3-Hydroxyoctanoyl-CoA <=> trans-Oct-2-enoyl-CoA + H2O (R04746, EC 4.2.1.17). Catalysed by 3-hydroxyacyl-CoA dehydrogenase / enoyl-CoA hydratase / 3-hydroxybutyryl-CoA epimerase: fadJ; 3-hydroxyacyl-CoA dehydrogenase / enoyl-CoA hydratase / 3-hydroxybutyryl-CoA epimerase / enoyl-CoA isomerase: fadB.
19) (S)-3-Hydroxyoctanoyl-CoA <=> 3-Oxooctanoyl-CoA. (S)-3-Hydroxyoctanoyl-CoA + NAD+ <=> 3-Oxooctanoyl-CoA + NADH + H+ (R04745, EC 1.1.1.35). Catalysed by 3-hydroxyacyl-CoA dehydrogenase / enoyl-CoA hydratase / 3-hydroxybutyryl-CoA epimerase: fadJ; 3-hydroxyacyl-CoA dehydrogenase / enoyl-CoA hydratase / 3-hydroxybutyryl-CoA epimerase / enoyl-CoA isomerase: fadB.
20) 3-Oxooctanoyl-CoA <=> Hexanoyl-CoA + Acetyl-CoA. Hexanoyl-CoA + Acetyl-CoA <=> CoA + 3-Oxooctanoyl-CoA (R04747, EC 2.3.1.16). Catalysed by acetyl-CoA acyltransferase: fadA, fadI.
21) Hexanoyl-CoA <=> trans-Hex-2-enoyl-CoA. Reaction R04751.
22) trans-Hex-2-enoyl-CoA <=> (S)-Hydroxyhexanoyl-CoA. (S)-Hydroxyhexanoyl-CoA <=> trans-Hex-2-enoyl-CoA + H2O (R04749, EC 4.2.1.17). Catalysed by 3-hydroxyacyl-CoA dehydrogenase / enoyl-CoA hydratase / 3-hydroxybutyryl-CoA epimerase: fadJ; 3-hydroxyacyl-CoA dehydrogenase / enoyl-CoA hydratase / 3-hydroxybutyryl-CoA epimerase / enoyl-CoA isomerase: fadB.
23) (S)-Hydroxyhexanoyl-CoA <=> 3-Oxohexanoyl-CoA. (S)-Hydroxyhexanoyl-CoA + NAD+ <=> 3-Oxohexanoyl-CoA + NADH + H+ (R04748, EC 1.1.1.35). Catalysed by 3-hydroxyacyl-CoA dehydrogenase / enoyl-CoA hydratase / 3-hydroxybutyryl-CoA epimerase: fadJ; 3-hydroxyacyl-CoA dehydrogenase / enoyl-CoA hydratase / 3-hydroxybutyryl-CoA epimerase / enoyl-CoA isomerase: fadB.
24) 3-Oxohexanoyl-CoA <=> Butanoyl-CoA + Acetyl-CoA. Acetyl-CoA + Butanoyl-CoA <=> CoA + 3-Oxohexanoyl-CoA (R01177, EC 2.3.1.16). Catalysed by acetyl-CoA acyltransferase: fadA, fadI.
25) Butanoyl-CoA <=> Crotonoyl-CoA. Reaction R01175.
26) Crotonoyl-CoA <=> (S)-3-Hydroxybutanoyl-CoA. (S)-3-Hydroxybutanoyl-CoA <=> Crotonoyl-CoA + H2O (R03026, EC 4.2.1.17). Catalysed by 3-hydroxyacyl-CoA dehydrogenase / enoyl-CoA hydratase / 3-hydroxybutyryl-CoA epimerase: fadJ; 3-hydroxyacyl-CoA dehydrogenase / enoyl-CoA hydratase / 3-hydroxybutyryl-CoA epimerase / enoyl-CoA isomerase: fadB.
27) (S)-3-Hydroxybutanoyl-CoA <=> Acetoacetyl-CoA. (S)-3-Hydroxybutanoyl-CoA + NAD+ <=> Acetoacetyl-CoA + NADH + H+ (R01975, EC 1.1.1.35). Catalysed by 3-hydroxyacyl-CoA dehydrogenase / enoyl-CoA hydratase / 3-hydroxybutyryl-CoA epimerase: fadJ; 3-hydroxyacyl-CoA dehydrogenase / enoyl-CoA hydratase / 3-hydroxybutyryl-CoA epimerase / enoyl-CoA isomerase: fadB.
28) Acetoacetyl-CoA <=> Acetyl-CoA. 2 Acetyl-CoA <=> CoA + Acetoacetyl-CoA (R00238, EC 2.3.1.16). Catalysed by acetyl-CoA acyltransferase: fadA, fadI.

Histidine biosynthesis, PRPP => histidine (module M00026, complete in this genome)
1) 5-Phospho-alpha-D-ribose 1-diphosphate <=> 1-(5-Phospho-D-ribosyl)-ATP. 1-(5-Phospho-D-ribosyl)-ATP + Diphosphate <=> ATP + 5-Phospho-alpha-D-ribose 1-diphosphate (R01071, EC 2.4.2.17). Catalysed by ATP phosphoribosyltransferase: hisG (ACEVBK_10595).
2) 1-(5-Phospho-D-ribosyl)-ATP <=> Phosphoribosyl-AMP. 1-(5-Phospho-D-ribosyl)-ATP + H2O <=> Phosphoribosyl-AMP + Diphosphate (R04035, EC 3.6.1.31). Catalysed by phosphoribosyl-AMP cyclohydrolase / phosphoribosyl-ATP pyrophosphohydrolase: hisIE (ACEVBK_10630).
3) Phosphoribosyl-AMP <=> 5-(5-Phospho-D-ribosylaminoformimino)-1-(5-phosphoribosyl)-imidazole-4-carboxamide. Phosphoribosyl-AMP + H2O <=> 5-(5-Phospho-D-ribosylaminoformimino)-1-(5-phosphoribosyl)-imidazole-4-carboxamide (R04037, EC 3.5.4.19). Catalysed by phosphoribosyl-AMP cyclohydrolase / phosphoribosyl-ATP pyrophosphohydrolase: hisIE.
4) 5-(5-Phospho-D-ribosylaminoformimino)-1-(5-phosphoribosyl)-imidazole-4-carboxamide <=> N-(5'-Phospho-D-1'-ribulosylformimino)-5-amino-1-(5''-phospho-D-ribosyl)-4-imidazolecarboxamide (R04640, EC 5.3.1.16). Catalysed by phosphoribosylformimino-5-aminoimidazole carboxamide ribotide isomerase: hisA (ACEVBK_10620).
5) N-(5'-Phospho-D-1'-ribulosylformimino)-5-amino-1-(5''-phospho-D-ribosyl)-4-imidazolecarboxamide <=> D-erythro-1-(Imidazol-4-yl)glycerol 3-phosphate. N-(5'-Phospho-D-1'-ribulosylformimino)-5-amino-1-(5''-phospho-D-ribosyl)-4-imidazolecarboxamide + L-Glutamine <=> D-erythro-1-(Imidazol-4-yl)glycerol 3-phosphate + 1-(5'-Phosphoribosyl)-5-amino-4-imidazolecarboxamide + L-Glutamate (R04558, EC 4.3.2.10). Catalysed by imidazole glycerol-phosphate synthase subunit HisF: hisF (ACEVBK_10625); imidazole glycerol-phosphate synthase subunit HisH: hisH (ACEVBK_10615).
6) D-erythro-1-(Imidazol-4-yl)glycerol 3-phosphate <=> 3-(Imidazol-4-yl)-2-oxopropyl phosphate. D-erythro-1-(Imidazol-4-yl)glycerol 3-phosphate <=> 3-(Imidazol-4-yl)-2-oxopropyl phosphate + H2O (R03457, EC 4.2.1.19). Catalysed by imidazoleglycerol-phosphate dehydratase / histidinol-phosphatase: hisB (ACEVBK_10610).
7) 3-(Imidazol-4-yl)-2-oxopropyl phosphate <=> L-Histidinol phosphate. L-Histidinol phosphate + 2-Oxoglutarate <=> 3-(Imidazol-4-yl)-2-oxopropyl phosphate + L-Glutamate (R03243, EC 2.6.1.9). Catalysed by histidinol-phosphate aminotransferase: hisC (ACEVBK_07770), hisC (ACEVBK_10605).
8) L-Histidinol phosphate <=> L-Histidinol. L-Histidinol phosphate + H2O <=> L-Histidinol + Orthophosphate (R03013, EC 3.1.3.15). Catalysed by imidazoleglycerol-phosphate dehydratase / histidinol-phosphatase: hisB.
9) L-Histidinol <=> L-Histidinal. L-Histidinol + NAD+ <=> L-Histidinal + NADH + H+ (R03012, EC 1.1.1.23). Catalysed by histidinol dehydrogenase: hisD (ACEVBK_10600).
10) L-Histidinal <=> L-Histidine. L-Histidinal + H2O + NAD+ <=> L-Histidine + NADH + H+ (R01163, EC 1.1.1.23). Catalysed by histidinol dehydrogenase: hisD.

De novo purine biosynthesis, PRPP + glutamine => IMP (module M00048, complete in this genome)
1) 5-Phospho-alpha-D-ribose 1-diphosphate + L-Glutamine <=> 5-Phosphoribosylamine. 5-Phosphoribosylamine + Diphosphate + L-Glutamate <=> L-Glutamine + 5-Phospho-alpha-D-ribose 1-diphosphate + H2O (R01072, EC 2.4.2.14). Catalysed by amidophosphoribosyltransferase: purF (ACEVBK_06220).
2) 5-Phosphoribosylamine <=> 5'-Phosphoribosylglycinamide. ATP + 5-Phosphoribosylamine + Glycine <=> ADP + Orthophosphate + 5'-Phosphoribosylglycinamide (R04144, EC 6.3.4.13). Catalysed by phosphoribosylamine---glycine ligase: purD (ACEVBK_04600).
3) 5'-Phosphoribosylglycinamide <=> 5'-Phosphoribosyl-N-formylglycinamide. 10-Formyltetrahydrofolate + 5'-Phosphoribosylglycinamide <=> Tetrahydrofolate + 5'-Phosphoribosyl-N-formylglycinamide (R04325, EC 2.1.2.2). Catalysed by phosphoribosylglycinamide formyltransferase 1: purN (ACEVBK_14150).
4) 5'-Phosphoribosyl-N-formylglycinamide <=> 2-(Formamido)-N1-(5'-phosphoribosyl)acetamidine. ATP + 5'-Phosphoribosyl-N-formylglycinamide + L-Glutamine + H2O <=> ADP + Orthophosphate + 2-(Formamido)-N1-(5'-phosphoribosyl)acetamidine + L-Glutamate (R04463, EC 6.3.5.3). Catalysed by phosphoribosylformylglycinamidine synthase: purL (ACEVBK_13845).
5) 2-(Formamido)-N1-(5'-phosphoribosyl)acetamidine <=> Aminoimidazole ribotide. ATP + 2-(Formamido)-N1-(5'-phosphoribosyl)acetamidine <=> ADP + Orthophosphate + Aminoimidazole ribotide (R04208, EC 6.3.3.1). Catalysed by phosphoribosylformylglycinamidine cyclo-ligase: purM (ACEVBK_14145).
6) Aminoimidazole ribotide <=> 5-Carboxyamino-1-(5-phospho-D-ribosyl)imidazole. ATP + Aminoimidazole ribotide + HCO3- <=> ADP + Orthophosphate + 5-Carboxyamino-1-(5-phospho-D-ribosyl)imidazole (R07404, EC 6.3.4.18). Catalysed by 5-(carboxyamino)imidazole ribonucleotide synthase: purK (ACEVBK_11810).
7) 5-Carboxyamino-1-(5-phospho-D-ribosyl)imidazole <=> 1-(5-Phospho-D-ribosyl)-5-amino-4-imidazolecarboxylate (R07405, EC 5.4.99.18). Catalysed by 5-(carboxyamino)imidazole ribonucleotide mutase: purE (ACEVBK_11815).
8) 1-(5-Phospho-D-ribosyl)-5-amino-4-imidazolecarboxylate <=> 1-(5'-Phosphoribosyl)-5-amino-4-(N-succinocarboxamide)-imidazole. Reaction R04591.
9) 1-(5'-Phosphoribosyl)-5-amino-4-(N-succinocarboxamide)-imidazole <=> 1-(5'-Phosphoribosyl)-5-amino-4-imidazolecarboxamide. 1-(5'-Phosphoribosyl)-5-amino-4-(N-succinocarboxamide)-imidazole <=> Fumarate + 1-(5'-Phosphoribosyl)-5-amino-4-imidazolecarboxamide (R04559, EC 4.3.2.2). Catalysed by adenylosuccinate lyase: purB (ACEVBK_13710).
10) 1-(5'-Phosphoribosyl)-5-amino-4-imidazolecarboxamide <=> 1-(5'-Phosphoribosyl)-5-formamido-4-imidazolecarboxamide. 10-Formyltetrahydrofolate + 1-(5'-Phosphoribosyl)-5-amino-4-imidazolecarboxamide <=> Tetrahydrofolate + 1-(5'-Phosphoribosyl)-5-formamido-4-imidazolecarboxamide (R04560, EC 2.1.2.3). Catalysed by phosphoribosylaminoimidazolecarboxamide formyltransferase / IMP cyclohydrolase: purH (ACEVBK_04605).
11) 1-(5'-Phosphoribosyl)-5-formamido-4-imidazolecarboxamide <=> IMP. IMP + H2O <=> 1-(5'-Phosphoribosyl)-5-formamido-4-imidazolecarboxamide (R01127, EC 3.5.4.10). Catalysed by phosphoribosylaminoimidazolecarboxamide formyltransferase / IMP cyclohydrolase: purH.

KDO2-lipid A biosynthesis, Raetz pathway, LpxL-LpxM type (module M00060, complete in this genome)
1) UDP-N-acetyl-alpha-D-glucosamine <=> UDP-3-O-(3-hydroxytetradecanoyl)-N-acetylglucosamine. (3R)-3-Hydroxytetradecanoyl-[acyl-carrier protein] + UDP-N-acetyl-alpha-D-glucosamine <=> Acyl-carrier protein + UDP-3-O-(3-hydroxytetradecanoyl)-N-acetylglucosamine (R04567, EC 2.3.1.129). Catalysed by UDP-N-acetylglucosamine acyltransferase: lpxA (ACEVBK_13615).
2) UDP-3-O-(3-hydroxytetradecanoyl)-N-acetylglucosamine <=> UDP-3-O-(3-hydroxytetradecanoyl)-D-glucosamine. UDP-3-O-(3-hydroxytetradecanoyl)-N-acetylglucosamine + H2O <=> UDP-3-O-(3-hydroxytetradecanoyl)-D-glucosamine + Acetate (R04587, EC 3.5.1.108). Catalysed by UDP-3-O-[3-hydroxymyristoyl] N-acetylglucosamine deacetylase: lpxC (ACEVBK_03160).
3) UDP-3-O-(3-hydroxytetradecanoyl)-D-glucosamine <=> UDP-2,3-bis(3-hydroxytetradecanoyl)glucosamine. UDP-3-O-(3-hydroxytetradecanoyl)-D-glucosamine + (3R)-3-Hydroxytetradecanoyl-[acyl-carrier protein] <=> UDP-2,3-bis(3-hydroxytetradecanoyl)glucosamine + Acyl-carrier protein (R04550, EC 2.3.1.191). Catalysed by UDP-3-O-[3-hydroxymyristoyl] glucosamine N-acyltransferase: lpxD (ACEVBK_13625).
4) UDP-2,3-bis(3-hydroxytetradecanoyl)glucosamine <=> Lipid X. UDP-2,3-bis(3-hydroxytetradecanoyl)glucosamine + H2O <=> UMP + Lipid X (R04549, EC 3.6.1.54). Catalysed by UDP-2,3-diacylglucosamine hydrolase: lpxH (ACEVBK_12545).
5) UDP-2,3-bis(3-hydroxytetradecanoyl)glucosamine + Lipid X <=> Lipid A disaccharide. UDP-2,3-bis(3-hydroxytetradecanoyl)glucosamine + Lipid X <=> UDP + Lipid A disaccharide (R04606, EC 2.4.1.182). Catalysed by lipid-A-disaccharide synthase: lpxB (ACEVBK_13610).
6) Lipid A disaccharide <=> 2,3,2'3'-Tetrakis(3-hydroxytetradecanoyl)-D-glucosaminyl-1,6-beta-D-glucosamine 1,4'-bisphosphate. ATP + Lipid A disaccharide <=> ADP + 2,3,2'3'-Tetrakis(3-hydroxytetradecanoyl)-D-glucosaminyl-1,6-beta-D-glucosamine 1,4'-bisphosphate (R04657, EC 2.7.1.130). Catalysed by tetraacyldisaccharide 4'-kinase: lpxK (ACEVBK_07535).
7) 2,3,2'3'-Tetrakis(3-hydroxytetradecanoyl)-D-glucosaminyl-1,6-beta-D-glucosamine 1,4'-bisphosphate <=> 3-Deoxy-D-manno-octulosonyl-lipid IV(A). 2,3,2'3'-Tetrakis(3-hydroxytetradecanoyl)-D-glucosaminyl-1,6-beta-D-glucosamine 1,4'-bisphosphate + CMP-3-deoxy-D-manno-octulosonate <=> 3-Deoxy-D-manno-octulosonyl-lipid IV(A) + CMP (R04658, EC 2.4.99.12). Catalysed by 3-deoxy-D-manno-octulosonic-acid transferase: waaA (ACEVBK_18540).
8) 3-Deoxy-D-manno-octulosonyl-lipid IV(A) <=> KDO2-lipid IVA. 3-Deoxy-D-manno-octulosonyl-lipid IV(A) + CMP-3-deoxy-D-manno-octulosonate <=> KDO2-lipid IVA + CMP (R05074, EC 2.4.99.13). Catalysed by 3-deoxy-D-manno-octulosonic-acid transferase: waaA.
9) KDO2-lipid IVA <=> Lauroyl-KDO2-lipid IV(A). Dodecanoyl-[acyl-carrier protein] + KDO2-lipid IVA <=> Lauroyl-KDO2-lipid IV(A) + Acyl-carrier protein (R05146, EC 2.3.1.241). Catalysed by Kdo2-lipid IVA lauroyltransferase/acyltransferase: lpxL (ACEVBK_02100).
10) Lauroyl-KDO2-lipid IV(A) <=> KDO2-lipid A. Tetradecanoyl-[acp] + Lauroyl-KDO2-lipid IV(A) <=> KDO2-lipid A + Acyl-carrier protein (R05075, EC 2.3.1.243). Catalysed by lauroyl-Kdo2-lipid IVA myristoyltransferase: lpxM (ACEVBK_09310).

Heme biosynthesis, plants and bacteria, glutamate => heme (module M00121, complete in this genome)
1) L-Glutamate <=> L-Glutamyl-tRNA(Glu). tRNA(Glu) + L-Glutamate + ATP <=> L-Glutamyl-tRNA(Glu) + Diphosphate + AMP (R05578, EC 6.1.1.17). Catalysed by glutamyl-tRNA synthetase: gltX (ACEVBK_15425).
2) L-Glutamyl-tRNA(Glu) <=> (S)-4-Amino-5-oxopentanoate. L-Glutamyl-tRNA(Glu) + NADPH + H+ <=> (S)-4-Amino-5-oxopentanoate + tRNA(Glu) + NADP+ (R04109, EC 1.2.1.70). Catalysed by glutamyl-tRNA reductase: hemA (ACEVBK_14290).
3) (S)-4-Amino-5-oxopentanoate <=> 5-Aminolevulinate. 5-Aminolevulinate <=> (S)-4-Amino-5-oxopentanoate (R02272, EC 5.4.3.8). Catalysed by glutamate-1-semialdehyde 2,1-aminomutase: hemL (ACEVBK_17810).
4) 5-Aminolevulinate <=> Porphobilinogen. 2 5-Aminolevulinate <=> Porphobilinogen + 2 H2O (R00036, EC 4.2.1.24). Catalysed by porphobilinogen synthase: hemB (ACEVBK_17065), hemB (ACEVBK_17625).
5) Porphobilinogen <=> Hydroxymethylbilane. 4 Porphobilinogen + H2O <=> Hydroxymethylbilane + 4 Ammonia (R00084, EC 2.5.1.61). Catalysed by hydroxymethylbilane synthase: hemC (ACEVBK_19335).
6) Hydroxymethylbilane <=> Uroporphyrinogen III. Reaction R03165.
7) Uroporphyrinogen III <=> Coproporphyrinogen III. Uroporphyrinogen III <=> Coproporphyrinogen III + 4 CO2 (R03197, EC 4.1.1.37). Catalysed by uroporphyrinogen decarboxylase: hemE (ACEVBK_15990).
8) Coproporphyrinogen III <=> Protoporphyrinogen IX. Coproporphyrinogen III + Oxygen <=> Protoporphyrinogen IX + 2 CO2 + 2 H2O (R03220, EC 1.3.3.3). Catalysed by coproporphyrinogen III oxidase: hemF (ACEVBK_16450). Alternatively: Coproporphyrinogen III + 2 S-Adenosyl-L-methionine <=> Protoporphyrinogen IX + 2 CO2 + 2 L-Methionine + 2 5'-Deoxyadenosine (R06895, EC 1.3.98.3). Catalysed by oxygen-independent coproporphyrinogen III oxidase: hemN (ACEVBK_19120).
9) Protoporphyrinogen IX <=> Protoporphyrin. Protoporphyrinogen IX + 3 Quinone <=> Protoporphyrin + 3 Hydroquinone (R09489, EC 1.3.5.3). Catalysed by menaquinone-dependent protoporphyrinogen oxidase: hemG (ACEVBK_00155).
10) Protoporphyrin <=> Heme. Protoporphyrin + Fe2+ <=> Heme + 2 H+ (R00310, EC 4.98.1.1). Catalysed by protoporphyrin/coproporphyrin ferrochelatase: hemH (ACEVBK_11020).

Valine/isoleucine biosynthesis, pyruvate => valine / 2-oxobutanoate => isoleucine (module M00019, complete in this genome)
1) Pyruvate <=> (S)-2-Acetolactate. (S)-2-Acetolactate + CO2 <=> 2 Pyruvate (R00226, EC 2.2.1.6). Catalysed by acetolactate synthase I/III small subunit: ilvN (ACEVBK_01680); acetolactate synthase II small subunit: ilvM (ACEVBK_19380).
2) (S)-2-Acetolactate <=> 3-Hydroxy-3-methyl-2-oxobutanoic acid (R05071, EC 1.1.1.86). Catalysed by ketol-acid reductoisomerase: ilvC (ACEVBK_17580).
3) 3-Hydroxy-3-methyl-2-oxobutanoic acid => (R)-2,3-Dihydroxy-3-methylbutanoate. (R)-2,3-Dihydroxy-3-methylbutanoate + NADP+ <=> 3-Hydroxy-3-methyl-2-oxobutanoic acid + NADPH + H+ (R04440, EC 1.1.1.86). Catalysed by ketol-acid reductoisomerase: ilvC.
Alternative to steps 2-3: (S)-2-Acetolactate => (R)-2,3-Dihydroxy-3-methylbutanoate. (R)-2,3-Dihydroxy-3-methylbutanoate + NADP+ <=> (S)-2-Acetolactate + NADPH + H+ (R04439, EC 1.1.1.86). Catalysed by ketol-acid reductoisomerase: ilvC.
4) (R)-2,3-Dihydroxy-3-methylbutanoate <=> 3-Methyl-2-oxobutanoic acid. (R)-2,3-Dihydroxy-3-methylbutanoate <=> 3-Methyl-2-oxobutanoic acid + H2O (R04441, EC 4.2.1.9). Catalysed by dihydroxy-acid dehydratase: ilvD (ACEVBK_19370).
5) 3-Methyl-2-oxobutanoic acid <=> L-Valine. Reaction R01214.
6) New starting compound: 2-Oxobutanoate <=> (S)-2-Aceto-2-hydroxybutanoate. Pyruvate + 2-Oxobutanoate <=> (S)-2-Aceto-2-hydroxybutanoate + CO2 (R08648, EC 2.2.1.6). Catalysed by acetolactate synthase I/III small subunit: ilvN; acetolactate synthase II small subunit: ilvM.
7) (S)-2-Aceto-2-hydroxybutanoate <=> (R)-3-Hydroxy-3-methyl-2-oxopentanoate (R05069, EC 1.1.1.86). Catalysed by ketol-acid reductoisomerase: ilvC.
8) (R)-3-Hydroxy-3-methyl-2-oxopentanoate => (R)-2,3-Dihydroxy-3-methylpentanoate. (R)-2,3-Dihydroxy-3-methylpentanoate + NADP+ <=> (R)-3-Hydroxy-3-methyl-2-oxopentanoate + NADPH + H+ (R05068, EC 1.1.1.86). Catalysed by ketol-acid reductoisomerase: ilvC.
9) (R)-2,3-Dihydroxy-3-methylpentanoate <=> (S)-3-Methyl-2-oxopentanoic acid. (R)-2,3-Dihydroxy-3-methylpentanoate <=> (S)-3-Methyl-2-oxopentanoic acid + H2O (R05070, EC 4.2.1.9). Catalysed by dihydroxy-acid dehydratase: ilvD.
10) (S)-3-Methyl-2-oxopentanoic acid <=> L-Isoleucine. Reaction R02199.

Glycolysis (Embden-Meyerhof pathway), glucose => pyruvate (module M00001, complete in this genome)
1) alpha-D-Glucose <=> alpha-D-Glucose 6-phosphate. ATP + alpha-D-Glucose <=> ADP + alpha-D-Glucose 6-phosphate (R01786, EC 2.7.1.2). Catalysed by glucokinase: glk (ACEVBK_09470), glk (ACEVBK_11480).
2) alpha-D-Glucose 6-phosphate <=> D-Fructose 6-phosphate (R13199, EC 5.3.1.9). Catalysed by glucose-6-phosphate isomerase: pgi (ACEVBK_03555).
3) D-Fructose 6-phosphate <=> D-Fructose 1,6-bisphosphate. ATP + D-Fructose 6-phosphate <=> ADP + D-Fructose 1,6-bisphosphate (R00756, EC 2.7.1.11). Catalysed by 6-phosphofructokinase 1: pfkA (ACEVBK_10835).
4) D-Fructose 1,6-bisphosphate <=> Glycerone phosphate + D-Glyceraldehyde 3-phosphate (R01068, EC 4.1.2.13). Catalysed by fructose-bisphosphate aldolase, class II: fbaA (ACEVBK_13060).
5) Glycerone phosphate <=> D-Glyceraldehyde 3-phosphate. D-Glyceraldehyde 3-phosphate <=> Glycerone phosphate (R01015, EC 5.3.1.1). Catalysed by triosephosphate isomerase (TIM): tpiA (ACEVBK_10830).
6) D-Glyceraldehyde 3-phosphate <=> 3-Phospho-D-glyceroyl phosphate. Reaction R01061 or R01063.
7) 3-Phospho-D-glyceroyl phosphate <=> 3-Phospho-D-glycerate. ATP + 3-Phospho-D-glycerate <=> ADP + 3-Phospho-D-glyceroyl phosphate (R01512, EC 2.7.2.3). Catalysed by phosphoglycerate kinase: pgk (ACEVBK_13065).
8) 3-Phospho-D-glycerate <=> 2-Phospho-D-glycerate. 2-Phospho-D-glycerate <=> 3-Phospho-D-glycerate (R01518, EC 5.4.2.12). Catalysed by 2,3-bisphosphoglycerate-independent phosphoglycerate mutase: gpmM (ACEVBK_00740).
9) 2-Phospho-D-glycerate <=> Phosphoenolpyruvate. 2-Phospho-D-glycerate <=> Phosphoenolpyruvate + H2O (R00658, EC 4.2.1.11). Catalysed by enolase 1/2/3: eno (ACEVBK_03675).
10) Phosphoenolpyruvate <=> Pyruvate. ATP + Pyruvate <=> ADP + Phosphoenolpyruvate (R00200, EC 2.7.1.40). Catalysed by pyruvate kinase: pyk (ACEVBK_11205).

Deoxyribonucleotide biosynthesis, ADP/GDP/CDP/UDP => dATP/dGTP/dCTP/dUTP (module M00053, complete in this genome)
1) ADP <=> dADP. dADP + Thioredoxin disulfide + H2O <=> Thioredoxin + ADP (R02017, EC 1.17.4.1). Catalysed by ribonucleoside-diphosphate reductase alpha chain: nrdA (ACEVBK_07745); ribonucleoside-diphosphate reductase beta chain: nrdB (ACEVBK_07740).
